output_pathwaytools_HS (PaulineGHG/aucomana): L-cysteine biosynthesis VI (reverse transsulfuration)
Organism: an organism or community that the file does not name
3 reactions and 3 genes.

- S-adenosyl-L-homocysteine + H2O => S-ribosyl-L-homocysteine + adenine in the cytosol. MTA/SAH nucleosidase, encoded by EcHS_A0163.
- S-ribosyl-L-homocysteine => L-homocysteine + autoinducer 2 in the cytosol. S-Ribosylhomocysteinase (LuxS), encoded by EcHS_A2823.
- O-succinyl-L-homoserine + L-cysteine <=> L-cystathionine + H+ + succinate in the cytosol. O-succinylhomoserine (thiol)-lyase, encoded by EcHS_A4172.

Genes: EcHS_A0163, EcHS_A4172, EcHS_A2823